One subsystem of AGORA2 Sarcina nov ERR1203922, a genome-scale metabolic model of Sarcina nov ERR1203922, version 2.01: 9 reactions and 5 genes.

1. acyl-CoA dehydrogenase (Isobutiryl-CoA), EC 1.3.8.1
   2 isobutyryl-CoA(4-) + O2 → 2 2-Methylprop-2-enoyl-CoA + 2 H2O  (cytosol)
   Genes: ERR1203922.contigs.RAST.CDS.53 or ERR1203922.contigs.RAST.CDS.987

2. 3 hydroxyisobutyrate dehydrogenase, EC 1.1.1.31
   3-hydroxy-2-methylpropanoate + NAD+ → 2-methyl-3-oxopropanoate + H+ + NADH  (cytosol)
   Genes: ERR1203922.contigs.RAST.CDS.984

3. Isoleucine Transaminase, EC 2.6.1.42
   2-Oxoglutarate + L-isoleucine ⇌ 3-methyl-2-oxopentanoate + L-glutamate  (cytosol)
   Genes: ERR1203922.contigs.RAST.CDS.2974

4. 2-oxoisovalerate dehydrogenase (acylating; 3-methyl-2-oxopentanoate), EC 1.2.1.25
   3-methyl-2-oxopentanoate + CoA + NAD+ → 2-methylbutanoyl-CoA(4-) + CO2 + NADH  (cytosol)

5. (S)-2-methylbutanoyl-CoA:oxygen 2,3-oxidoreductase, EC 1.3.8.1
   2 2-methylbutanoyl-CoA(4-) + O2 → 2 2-methylcrotonoyl-CoA(4-) + 2 H2O  (cytosol)
   Genes: ERR1203922.contigs.RAST.CDS.987 or ERR1203922.contigs.RAST.CDS.53

6. Leucine Transaminase, EC 2.6.1.42, 2.6.1.6, 2.6.1.67
   2-Oxoglutarate + L-leucine ⇌ 4-methyl-2-oxopentanoate + L-glutamate  (cytosol)
   Genes: ERR1203922.contigs.RAST.CDS.2974

7. 2-oxoisovalerate dehydrogenase (acylating; 4-methyl-2-oxopentaoate), EC 1.2.1.25
   4-methyl-2-oxopentanoate + CoA + NAD+ ⇌ CO2 + Isovaleryl-CoA + NADH  (cytosol)

8. Valine Transaminase, EC 2.6.1.42, 2.6.1.6
   2-Oxoglutarate + L-valine ⇌ 3-methyl-2-oxobutanoate + L-glutamate  (cytosol)
   Genes: ERR1203922.contigs.RAST.CDS.2974

9. 2-Methylacetyl-CoA thiolase, EC 2.3.1.16
   2-methylacetoacetyl-CoA(4-) + CoA → Acetyl-CoA + Propanoyl-CoA  (cytosol)
   Genes: ERR1203922.contigs.RAST.CDS.1571

Subsystem: Valine, leucine, and isoleucine metabolism